# phospholipid biosynthesis CL(15:0cyclo/19:0cycv8c/17:0cycw7c/15:0cyclo) (PW001193)

Organism: Escherichia coli K-12 MG1655
Source: ECMDB

## Reactions of these enzymes among the pathway's metabolites
1. Dihydroxyacetone phosphate + Hydrogen Ion + NADPH => NADP + Glycerol 3-phosphate; enzyme: Glycerol-3-phosphate dehydrogenase [NAD(P)+] (gpsA)
2. DG(19:1(9Z)/18:1(9Z)/0:0) + Hydrogen Ion + Cytidine triphosphate => Pyrophosphate + CDP-DG(19:1(9Z)/18:1(9Z)); enzyme: Phosphatidate cytidylyltransferase (cdsA)
3. CDP-DG(19:1(9Z)/18:1(9Z)) + Glycerol 3-phosphate => Hydrogen Ion + Cytidine monophosphate + PGP(18:1(9Z)/18:1(9Z)); enzyme: CDP-diacylglycerol--glycerol-3-phosphate 3-phosphatidyltransferase (pgsA)
4. CDP-DG(19:1(9Z)/18:1(9Z)) + Glycerol 3-phosphate => PGP(16:0/16:0) + Cytidine monophosphate + Hydrogen Ion; enzyme: CDP-diacylglycerol--glycerol-3-phosphate 3-phosphatidyltransferase (pgsA)

## Proteins
1-acyl-sn-glycerol-3-phosphate acyltransferase (plsC, b3018, P26647); Acyl carrier protein (acpP, b1094, P0A6A8); CDP-diacylglycerol--glycerol-3-phosphate 3-phosphatidyltransferase (pgsA, b1912, P0ABF8); CDP-diacylglycerol--serine O-phosphatidyltransferase (pssA, b2585, P23830); Cardiolipin synthase C (clsC, b1046, P75919); Glycerol-3-phosphate acyltransferase (plsB, b4041, P0A7A7); Glycerol-3-phosphate dehydrogenase [NAD(P)+] (gpsA, b3608, P0A6S7); Phosphatidate cytidylyltransferase (cdsA, b0175, P0ABG1); Phosphatidylglycerophosphatase A (pgpA, b0418, P18200); Phosphatidylglycerophosphatase B (pgpB, b1278, P0A924); Phosphatidylserine decarboxylase proenzyme (psd, b4160, P0A8K1)

## Metabolites
CDP-DG(19:1(9Z)/18:1(9Z)); CL(15:0cyclo/19:0cycv8c/17:0cycw7c/15:0cyclo); Carbon dioxide; Coenzyme A; Cytidine monophosphate; Cytidine triphosphate; DG(19:1(9Z)/18:1(9Z)/0:0); Dihydroxyacetone phosphate; Ethanolamine; Glycerol 3-phosphate; Hydrogen ion; L-Serine; LPA(18:1(9Z)/0:0); NADP; NADPH; Octadecenoyl-CoA (N-C18:1CoA); PE(15:0/19:iso); PG(15:0/17:0cycw7c); PG(15:0cyclo/17:0cycw7c); PGP(15:0cyclo/17:0cycw7c); PGP(16:0/16:0); PGP(18:1(9Z)/18:1(9Z)); PS(15:0/19:iso); PS(19:iso/18:1(9Z)); Phosphate; Pyrophosphate; Stearoyl-CoA; Water